Glycolysis / Gluconeogenesis in Rickettsia prowazekii str. Breinl
Subsystem of 1290428.3 (emmamglass/PATHGENN), a genome-scale metabolic model of Rickettsia prowazekii str. Breinl. It holds 6 reactions and 7 genes.
The model file names no subsystems; reactions are grouped by the subsystem or pathway that their identifiers have in BiGG, VMH, KEGG or MetaCyc, so a group may be only a fragment of its pathway.
Identifiers like rpo:MA1_02235 are KEGG genes, often of other species, which seem to stand in for this genome's matching genes.

reaction | equation | compartment | EC | gene rule | PMID
rxn31329_c: Enzyme N6-(Dihydrolipoyl)Lysine:Nad+ Oxidoreductase; Dihydrolipoyl Dehydrogenase | NAD + Dihydrolipoamide-E ⇌ Enzyme N6-(lipoyl)lysine + NADH + H+ | cytosol | 1.8.1.4 | rpo:MA1_02235 or rpl:H375_7180 | -
rxn03517_c: Ethanol:Cytochrome C Oxidoreductase | Ethanol + Pyrroloquinoline-quinone → Acetaldehyde + PQQH2 | cytosol | 1.1.2.8 | ptx:ABW99_14000 | -
rxn38077_c: DIHYDLIPACETRANS-RXN | Acetyl-CoA + Dihydrolipoamide ⇌ CoA + S-Acetyldihydrolipoamide | cytosol | 2.3.1.12 | rpr:RP530 | -
rxn34254_c: 2-(alpha-Hydroxyethyl)thiamine diphosphate:lipoamide | Lipoamide + 2-Hydroxyethyl-ThPP ⇌ TPP + S-Acetyldihydrolipoamide | cytosol | 1.2.4.1 | rpl:H375_3540 or rpr:RP261 | -
rxn31361_c: pyruvate dehydrogenase E1 component alpha subunit | Pyruvate + TPP + H+ → 2-Hydroxyethyl-ThPP + CO2 | cytosol | 1.2.4.1, 2.2.1.6, 4.1.1.1 | rpl:H375_3540 or rpr:RP261 | -
rxn33867_c: Phosphoglucomutase | Glucose-1-phosphate ⇌ D-glucose-6-phosphate | cytosol | 5.4.2.2, 5.4.2.5 | stur:STURON_00823 | -

Genes: rpl:H375_3540, rpr:RP261, rpo:MA1_02235, rpl:H375_7180, ptx:ABW99_14000, rpr:RP530, stur:STURON_00823